Galactose metabolism in Helicobacter felis (strain ATCC 49179 / NCTC 12436 / CS1)
Subsystem of Path2Models BMID000000141583, a genome-scale metabolic model of Helicobacter felis (strain ATCC 49179 / NCTC 12436 / CS1). It holds 6 reactions and 6 genes.
The model assigns no subsystems; reactions are grouped by the KEGG pathway of their KEGG reaction, so a group may be only a fragment of its pathway. Arrows are two-way because the pipeline did not curate directions.

- alpha-D-glucose 6-phosphate(2-) <=> alpha-D-glucose 1-phosphate(2-) in the intracellular. alpha-D-Glucose 1-phosphate 1,6-phosphomutase (EC 5.4.2.10, 5.4.2.2, 5.4.2.5, 5.4.2.6, 5.4.2.8), encoded by HFELIS_RS04140 [HFELIS_08330].
- H(+) + diphosphate(3-) + UDP-D-glucose(2-) <=> H(+) + UTP (3-) + alpha-D-glucose 1-phosphate(2-) in the intracellular. UTP:alpha-D-glucose-1-phosphate uridylyltransferase (EC 2.7.7.9), encoded by galU [HFELIS_14010] or MetaCyc_GHMC_1407_MONOMER.
- alpha-D-galactose 1-phosphate(2-) + UDP-D-glucose(2-) <=> alpha-D-glucose 1-phosphate(2-) + UDP-alpha-D-galactose in the intracellular. UDP-glucose:alpha-D-galactose-1-phosphate uridylyltransferase (EC 2.7.7.12), no gene assigned.
- UDP-D-glucose(2-) <=> UDP-alpha-D-galactose in the intracellular. UDP-glucose 4-epimerase (EC 5.1.3.2), encoded by galE [HFELIS_08270] or MetaCyc_GHMC_825_MONOMER.
- H(+) + alpha-D-glucose 6-phosphate(2-) + ADP <=> ATP + alpha-D-glucose in the intracellular. ATP:alpha-D-glucose 6-phosphotransferase (EC 2.7.1.1, 2.7.1.2), encoded by HFELIS_RS02405 [HFELIS_04950].
- H2O + alpha-D-glucose 6-phosphate(2-) <=> phosphate + alpha-D-glucose in the intracellular. alpha-D-Glucose 6-phosphate phosphohydrolase (EC 3.1.3.9), encoded by HFELIS_RS02405 [HFELIS_04950].

Genes: HFELIS_RS04140, HFELIS_RS02405, galU, MetaCyc_GHMC_1407_MONOMER, galE, MetaCyc_GHMC_825_MONOMER